# Fatty acid metabolism - Haloquadratum walsbyi C23
KEGG pathway hwc01212
Organism: Haloquadratum walsbyi C23 (Prokaryotes > Archaea > Methanobacteriota > Haloquadratum)
The steps and any description are KEGG's general ones. This genome's genes are matched to them by orthology.
Class: Pathway map

## Reactions
- Acetoacetyl-[acp] => (3R)-3-Hydroxybutanoyl-[acyl-carrier protein]. (3R)-3-Hydroxybutanoyl-[acyl-carrier protein] + NADP+ <=> Acetoacetyl-[acp] + NADPH + H+ (R04533, EC 1.1.1.100). Catalysed by 3-oxoacyl-[acyl-carrier protein] reductase: Hqrw_1559, Hqrw_1980, phaB (Hqrw_2554).
- 3-Oxohexanoyl-[acp] => (3R)-3-Hydroxyhexanoyl-[acyl-carrier protein]. (3R)-3-Hydroxyhexanoyl-[acyl-carrier protein] + NADP+ <=> 3-Oxohexanoyl-[acp] + NADPH + H+ (R04953, EC 1.1.1.100). Catalysed by 3-oxoacyl-[acyl-carrier protein] reductase: Hqrw_1559, Hqrw_1980, phaB.
- 3-Oxooctanoyl-[acp] => (3R)-3-Hydroxyoctanoyl-[acyl-carrier protein]. (3R)-3-Hydroxyoctanoyl-[acyl-carrier protein] + NADP+ <=> 3-Oxooctanoyl-[acp] + NADPH + H+ (R04536, EC 1.1.1.100). Catalysed by 3-oxoacyl-[acyl-carrier protein] reductase: Hqrw_1559, Hqrw_1980, phaB.
- 3-Oxodecanoyl-[acp] => (3R)-3-Hydroxydecanoyl-[acyl-carrier protein]. (3R)-3-Hydroxydecanoyl-[acyl-carrier protein] + NADP+ <=> 3-Oxodecanoyl-[acp] + NADPH (R04534, EC 1.1.1.100). Catalysed by 3-oxoacyl-[acyl-carrier protein] reductase: Hqrw_1559, Hqrw_1980, phaB.
- 3-Oxododecanoyl-[acp] => (3R)-3-Hydroxydodecanoyl-[acyl-carrier protein]. (3R)-3-Hydroxydodecanoyl-[acyl-carrier protein] + NADP+ <=> 3-Oxododecanoyl-[acp] + NADPH + H+ (R04964, EC 1.1.1.100). Catalysed by 3-oxoacyl-[acyl-carrier protein] reductase: Hqrw_1559, Hqrw_1980, phaB.
- 3-Oxotetradecanoyl-[acp] => (3R)-3-Hydroxytetradecanoyl-[acyl-carrier protein]. (3R)-3-Hydroxytetradecanoyl-[acyl-carrier protein] + NADP+ <=> 3-Oxotetradecanoyl-[acp] + NADPH + H+ (R04566, EC 1.1.1.100). Catalysed by 3-oxoacyl-[acyl-carrier protein] reductase: Hqrw_1559, Hqrw_1980, phaB.
- 3-Oxohexadecanoyl-[acp] => (3R)-3-Hydroxypalmitoyl-[acyl-carrier protein]. (3R)-3-Hydroxypalmitoyl-[acyl-carrier protein] + NADP+ <=> 3-Oxohexadecanoyl-[acp] + NADPH + H+ (R04543, EC 1.1.1.100). Catalysed by 3-oxoacyl-[acyl-carrier protein] reductase: Hqrw_1559, Hqrw_1980, phaB.
- 3-Oxohexanoyl-CoA <=> Butanoyl-CoA + Acetyl-CoA. Acetyl-CoA + Butanoyl-CoA <=> CoA + 3-Oxohexanoyl-CoA (R01177, EC 2.3.1.9). Catalysed by acetyl-CoA C-acetyltransferase: acaB1 (Hqrw_1699), acaB2 (Hqrw_2551).
- Acetoacetyl-CoA <=> Acetyl-CoA. 2 Acetyl-CoA <=> CoA + Acetoacetyl-CoA (R00238, EC 2.3.1.9). Catalysed by acetyl-CoA C-acetyltransferase: acaB1, acaB2.
- Acetyl-CoA => Malonyl-CoA. ATP + Acetyl-CoA + HCO3- <=> ADP + Orthophosphate + Malonyl-CoA (R00742, EC 6.4.1.2). Catalysed by acetyl-CoA/propionyl-CoA/long-chain acyl-CoA carboxylase, biotin carboxylase, biotin carboxyl carrier protein: pccA (Hqrw_3306).
- 3-Oxostearoyl-[acp] => (3R)-3-Hydroxyoctadecanoyl-[acyl-carrier protein]. 3-Oxostearoyl-[acp] + NADPH + H+ <=> (3R)-3-Hydroxyoctadecanoyl-[acyl-carrier protein] + NADP+ (R07763, EC 1.1.1.100). Catalysed by 3-oxoacyl-[acyl-carrier protein] reductase: Hqrw_1559, Hqrw_1980, phaB.
